Mergem of iABA974 (mergem v1.1.0) (AzizBenA/iABA974_SoF1_GEM): Lysine degradation
Organism: an organism or community that the file does not name
3 reactions and 2 genes.
The model file names no subsystems; reactions are grouped by the subsystem or pathway that their identifiers have in BiGG, VMH, KEGG or MetaCyc, so a group may be only a fragment of its pathway.

1. ALDH_1, EC 1.2.1.3
   H2O + (S)-Methylmalonate semialdehyde + Nicotinamide adenine dinucleotide <=> 2 H+ + Methylmalonate + Nicotinamide adenine dinucleotide - reduced  (cytosol)

2. GCDH, EC 1.3.99.7
   Glutaryl-CoA mitochondria + H+ + Flavin adenine dinucleotide oxidized <=> Crotonoyl-CoA + CO2 + Flavin adenine dinucleotide reduced  (cytosol)
   Genes: AAFOLC_16325

3. OGDE1, EC 1.2.4.2
   2 Oxoadipate + Lipoamide + H+ => S-Glutaryldihydrolipoamide + CO2  (cytosol)
   Genes: AAFOLC_06715